MetaCyc:mevalonate pathway I (eukaryotes and bacteria) in an organism or community that the file does not name
Subsystem of Model Exported from COBRA Toolbox (emilpaulitz/PCM), a genome-scale metabolic model of an organism or community that the file does not name. It holds 4 reactions and 2 genes.

1. isopentenyl-diphosphate Delta3-Delta2-isomerase, EC 5.3.3.2
   [PR0101] Isopentenyl_diphosphate + 0.000255203 prot_G00767 => Dimethylallyl_diphosphate  (chloroplast)
   Genes: ATYo_0_3G11860
   Rhea 23284, 23285; KEGG R01123; MetaNetX MNXR100796

2. isopentenyl-diphosphate Delta3-Delta2-isomerase (reversible), EC 5.3.3.2
   Dimethylallyl_diphosphate + 0.000255203 prot_G00767 => [PR0101] Isopentenyl_diphosphate  (chloroplast)
   Genes: ATYo_0_3G11860
   Rhea 23284, 23285; KEGG R01123; MetaNetX MNXR100796

3. isopentenyl-diphosphate Delta3-Delta2-isomerase, EC 5.3.3.2
   [PR0101] Isopentenyl_diphosphate + 0.000257832 prot_G01399 => Dimethylallyl_diphosphate  (chloroplast)
   Genes: ATYo_0_5G24090
   Rhea 23284, 23285; KEGG R01123; MetaNetX MNXR100796

4. isopentenyl-diphosphate Delta3-Delta2-isomerase (reversible), EC 5.3.3.2
   Dimethylallyl_diphosphate + 0.000257832 prot_G01399 => [PR0101] Isopentenyl_diphosphate  (chloroplast)
   Genes: ATYo_0_5G24090
   Rhea 23284, 23285; KEGG R01123; MetaNetX MNXR100796

Genes: ATYo_0_3G11860, ATYo_0_5G24090